2-oxoglutarate decarboxylation to succinyl-CoA in an organism that the file does not name
Subsystem of halo_metacycmodel_50 (Halo-GEM), a genome-scale metabolic model of an organism that the file does not name. It holds 3 reactions and 4 genes.

- NAD+ + Oxo-glutarate-dehydrogenase-DH-lipoyl <-> NADH + Oxo-glutarate-dehydrogenase-lipoyl + H+ in the system. dihydrolipoamide dehydrogenase;dihydrolipoate dehydrogenase;dihydrolipoyltranssuccinylase N6-(dihydrolipoyl)lysine:NAD+ oxidoreductase;dihydrolipoyl dehydrogenase (EC 1.8.1.4), encoded by g2494 or g3033. PMID 13767908, 13471525, 16746974, 10966480.
- 2-oxoglutarate + Oxo-glutarate-dehydrogenase-lipoyl + H+ -> CO2 + Oxo-glutarate-dehydro-suc-DH-lipoyl in the system. 2-oxoglutarate decarboxylase;oxoglutarate dehydrogenase (EC 1.2.4.2), encoded by g3031.
- Oxo-glutarate-dehydrogenase-DH-lipoyl + succinyl-CoA <-> CoA + Oxo-glutarate-dehydro-suc-DH-lipoyl in the system. dihydrolipoyltranssuccinylase;dihydrolipoyllysine-residue succinyltransferase (EC 2.3.1.61), encoded by g3032.